Carbon fixation pathways in prokaryotes in Rickettsia akari (strain Hartford)
Subsystem of Path2Models BMID000000141978, a genome-scale metabolic model of Rickettsia akari (strain Hartford). It holds 21 reactions and 26 genes.
The model assigns no subsystems; reactions are grouped by the KEGG pathway of their KEGG reaction, so a group may be only a fragment of its pathway. Arrows are two-way because the pipeline did not curate directions.

1. Succinate:CoA ligase (ADP-forming) (MNXR4958_i), EC 6.2.1.4, 6.2.1.5
   ADP + phosphate + succinyl-CoA(5-) <=> CoA + succinate(2-) + ATP  (intracellular)
   Genes: A1C_03215 or A1C_03220

2. Succinate:(acceptor) oxidoreductase (MNXR55430_i), EC 1.3.5.1, 1.3.99.1
   H(+) + succinate(2-) + FAD <=> H(+) + FADH2 + fumarate(2-)  (intracellular)
   Genes: A1C_00380 or A1C_00930 or A1C_00940 or A1C_00955

3. (S)-malate hydro-lyase (fumarate-forming) (MNXR2338_i), EC 4.2.1.2
   H2O + fumarate(2-) <=> (S)-malate  (intracellular)
   Genes: A1C_05130

4. (S)-malate:NAD+ oxidoreductase (MNXR3464_i), EC 1.1.1.299, 1.1.1.37, 1.1.1.38
   H(+) + NADH(2-) + oxaloacetate <=> NAD(+) + (S)-malate  (intracellular)
   Genes: A1C_02825

5. succinyl-CoA:malate CoA-transferase (MNXR14596_i), EC 2.8.3.-
   succinyl-CoA(5-) + (S)-malate <=> (S)-malyl-CoA + succinate(2-)  (intracellular)
   Genes: A1C_03215 or A1C_03220

6. (S)-3-Hydroxybutanoyl-CoA:NAD+ oxidoreductase (MNXR2899_i), EC 1.1.1.157, 1.1.1.211, 1.1.1.35
   H(+) + NADH(2-) + acetoacetyl-CoA(4-) <=> (S)-3-hydroxybutanoyl-CoA(4-) + NAD(+)  (intracellular)
   Genes: A1C_04325

7. (S)-3-Hydroxybutanoyl-CoA hydro-lyase (MNXR1863_i), EC 4.2.1.-, 4.2.1.116, 4.2.1.17, 4.2.1.55
   H2O + crotonoyl-CoA(4-) <=> (S)-3-hydroxybutanoyl-CoA(4-)  (intracellular)
   Genes: A1C_04325

8. isocitrate hydro-lyase (cis-aconitate-forming) (MNXR30609_i), EC 4.2.1.3
   H2O + cis-aconitate(3-) <=> isocitrate(3-)  (intracellular)
   Genes: A1C_06180

9. Isocitrate:NADP+ oxidoreductase (decarboxylating) (MNXR31729_i), EC 1.1.1.42
   CO(2) + 2-oxoglutarate + NADPH <=> NADP(+) + isocitrate(3-)  (intracellular)
   Genes: A1C_01920

10. 5,10-methylenetetrahydrofolate:NADP+ oxidoreductase (MNXR3642_i), EC 1.5.1.5
   (6R)-5,10-methylenetetrahydrofolate + NADP(+) <=> (6R)-5,10-methenyltetrahydrofolate + NADPH  (intracellular)
   Genes: A1C_03455

11. 5,10-Methenyltetrahydrofolate 5-hydrolase (decyclizing) (MNXR3641_i), EC 3.5.4.9, 6.3.4.3
   H2O + (6R)-5,10-methenyltetrahydrofolate <=> H(+) + 10-formyltetrahydrofolate(2-)  (intracellular)
   Genes: A1C_03455

12. citrate hydro-lyase (cis-aconitate-forming) (MNXR443_i), EC 4.2.1.3, 4.2.1.4
   H2O + cis-aconitate(3-) <=> citrate  (intracellular)
   Genes: A1C_06180

13. acetyl-CoA:oxaloacetate C-acetyltransferase [(pro-S)-carboxymethyl-forming, ADP-phosphorylating] (MNXR389_i), EC 2.3.3.8, 4.1.3.6
   CoA + citrate + ATP <=> acetyl-CoA(4-) + oxaloacetate + ADP + phosphate  (intracellular)
   Genes: A1C_06540

14. Acetyl-CoA:acetyl-CoA C-acetyltransferase (MNXR341_i), EC 2.3.1.16, 2.3.1.9
   CoA + acetoacetyl-CoA(4-) <=> 2 acetyl-CoA(4-)  (intracellular)
   Genes: A1C_05820

15. acetyl-CoA:phosphate acetyltransferase (MNXR4502_i), EC 2.3.1.8
   CoA + acetyl phosphate(2-) <=> acetyl-CoA(4-) + phosphate  (intracellular)
   Genes: A1C_00825

16. pyruvate:ferredoxin 2-oxidoreductase (CoA-acetylating) (MNXR56605_i), EC 1.2.7.-, 1.2.7.1
   H(+) + CO(2) + reduced ferredoxin + acetyl-CoA(4-) <=> CoA + oxidized ferredoxin + pyruvate  (intracellular)
   Genes: A1C_01885 or A1C_01890 or A1C_03755 or A1C_04135 or A1C_06210

17. 2-oxoglutarate:ferredoxin oxidoreductase (decarboxylating) (MNXR3972_i), EC 1.2.7.3
   2 H(+) + CO(2) + 2 reduced ferredoxin + succinyl-CoA(5-) <=> CoA + 2 oxidized ferredoxin + 2-oxoglutarate  (intracellular)
   Genes: A1C_01295 or A1C_01300 or A1C_04135 or A1C_06210

18. ATP:pyruvate,phosphate phosphotransferase (MNXR4389_i), EC 2.7.9.1
   pyruvate + ATP + phosphate <=> H(+) + diphosphate(3-) + AMP + phosphoenolpyruvate  (intracellular)
   Genes: A1C_03640

19. Propanoyl-CoA:carbon-dioxide ligase (ADP-forming) (MNXR4384_i), EC 6.4.1.3
   H(+) + (S)-methylmalonyl-CoA(5-) + ADP + phosphate <=> ATP + bicarbonate + propionyl-CoA(4-)  (intracellular)
   Genes: A1C_04855 or A1C_04860

20. ATP:acetate phosphotransferase (MNXR390_i), EC 2.7.2.1, 2.7.2.15
   acetyl phosphate(2-) + ADP <=> acetate + ATP  (intracellular)
   Genes: A1C_00830

21. 3-Hydroxypropionyl-CoA hydro-lyase (MNXR4458_i), EC 4.2.1.116, 4.2.1.17
   H2O + acryloyl-CoA(4-) <=> 3-hydroxypropanoyl-CoA(4-)  (intracellular)
   Genes: A1C_04325

Genes: A1C_03215, A1C_03220, A1C_05130, A1C_06180, A1C_02825, A1C_04325, A1C_05820, A1C_04855, A1C_04860, A1C_00825, A1C_00830, A1C_01920, A1C_03640, A1C_00380, A1C_00930, A1C_00940, A1C_00955, A1C_03455, A1C_01885, A1C_01890, A1C_03755, A1C_04135, A1C_06210, A1C_06540, A1C_01295, A1C_01300